Cardiolipin Biosynthesis CL(8:0/11:0/i-22:0/a-25:0) (SMP0304872)

Organism: Mus musculus
Category: Metabolite Pathway / Metabolic

Description:
Cardiolipin (CL) is an important component of the inner mitochondrial membrane where it constitutes about 20% of the total lipid composition. It is essential for the optimal function of numerous enzymes that are involved in mitochondrial energy metabolism (Wikipedia). Cardiolipin biosynthesis occurs mainly in the mitochondria, but there also exists an alternative synthesis route for CDP-diacylglycerol that takes place in the endoplasmic reticulum. This second route may supplement this pathway. All membrane-localized enzymes are coloured dark green in the image. First, dihydroxyacetone phosphate (or glycerone phosphate) from glycolysis is used by the cytosolic enzyme glycerol-3-phosphate dehydrogenase [NAD(+)] to synthesize sn-glycerol 3-phosphate. Second, the mitochondrial outer membrane enzyme glycerol-3-phosphate acyltransferase esterifies an acyl-group to the sn-1 position of sn-glycerol 3-phosphate to form 1-acyl-sn-glycerol 3-phosphate (lysophosphatidic acid or LPA). Third, the enzyme 1-acyl-sn-glycerol-3-phosphate acyltransferase converts LPA into phosphatidic acid (PA or 1,2-diacyl-sn-glycerol 3-phosphate) by esterifying an acyl-group to the sn-2 position of the glycerol backbone. PA is then transferred to the inner mitochondrial membrane to continue cardiolipin synthesis. Fourth, magnesium-dependent phosphatidate cytidylyltransferase catalyzes the conversion of PA into CDP-diacylglycerol. Fifth, CDP-diacylglycerol--glycerol-3-phosphate 3-phosphatidyltransferase synthesizes phosphatidylglycerophosphate (PGP). Sixth, phosphatidylglycerophosphatase and protein-tyrosine phosphatase dephosphorylates PGP to form phosphatidylglycerol (PG). Last, cardiolipin synthase catalyzes the synthesis of cardiolipin by transferring a phosphatidyl group from a second CDP-diacylglycerol to PG. It requires a divalent metal cation cofactor.

References:
PMID 3027100, PMID 3755721, PMID 3015943, PMID 1721057, PMID 16682971, PMID 16141072